Cardiolipin Biosynthesis CL(a-13:0/18:2(9Z,11Z)/a-15:0/i-22:0) (SMP0043374, PW044278)

Organism: Homo sapiens
Category: Disease

Reactions
1. NADH + Dihydroxyacetone phosphate + Hydrogen Ion => NAD + Glycerol 3-phosphate; catalysed by Glycerol-3-phosphate dehydrogenase [NAD(+)], cytoplasmic (GPD1)
2. Anteisotridecanoyl-CoA + Glycerol 3-phosphate => Coenzyme A + LPA(a-13:0/0:0); catalysed by Glycerol-3-phosphate acyltransferase 1, mitochondrial (GPAM)
3. LPA(a-13:0/0:0) + (9Z,11Z)-Octadecadienoyl-CoA => Coenzyme A + PA(a-13:0/18:2(9Z,11Z)); catalysed by 1-acyl-sn-glycerol-3-phosphate acyltransferase epsilon (AGPAT5)
4. Cytidine triphosphate + PA(a-13:0/18:2(9Z,11Z)) => CDP-DG(a-13:0/18:2(9Z,11Z)) + Pyrophosphate; catalysed by Phosphatidate cytidylyltransferase 2 (CDS2); EC 2.7.7.41
5. CDP-DG(a-13:0/18:2(9Z,11Z)) + Glycerol 3-phosphate => Cytidine monophosphate + PGP(a-13:0/18:2(9Z,11Z)); catalysed by CDP-diacylglycerol--glycerol-3-phosphate 3-phosphatidyltransferase, mitochondrial (PGS1); EC 2.7.8.5
6. Water + PGP(a-13:0/18:2(9Z,11Z)) => PG(a-13:0/18:2(9Z,11Z)) + Phosphate; catalysed by Phosphatidylglycerophosphatase and protein-tyrosine phosphatase 1 (PTPMT1)
7. CDP-DG(a-15:0/i-22:0) + PG(a-13:0/18:2(9Z,11Z)) => Cytidine monophosphate + CL(a-13:0/18:2(9Z,11Z)/a-15:0/i-22:0); catalysed by Cardiolipin synthase (CRLS1)

Linked pathways
Glycolysis via Dihydroxyacetone phosphate

Proteins
Phosphatidate cytidylyltransferase 2 (CDS2, O95674); Cardiolipin synthase (CRLS1, Q9UJA2); CDP-diacylglycerol--glycerol-3-phosphate 3-phosphatidyltransferase, mitochondrial (PGS1, Q32NB8); Glycerol-3-phosphate acyltransferase 1, mitochondrial (GPAM, Q9HCL2); Glycerol-3-phosphate dehydrogenase [NAD(+)], cytoplasmic (GPD1, P21695); Phosphatidylglycerophosphatase and protein-tyrosine phosphatase 1 (PTPMT1, Q8WUK0); 1-acyl-sn-glycerol-3-phosphate acyltransferase epsilon (AGPAT5, Q9NUQ2)

Metabolites
(9Z,11Z)-Octadecadienoyl-CoA; Anteisotridecanoyl-CoA; CDP-DG(a-13:0/18:2(9Z,11Z)); CDP-DG(a-15:0/i-22:0); CL(a-13:0/18:2(9Z,11Z)/a-15:0/i-22:0); Coenzyme A; Cytidine monophosphate; Cytidine triphosphate; Dihydroxyacetone phosphate; Glycerol 3-phosphate; Hydrogen Ion; LPA(a-13:0/0:0); NAD; NADH; PA(a-13:0/18:2(9Z,11Z)); PG(a-13:0/18:2(9Z,11Z)); PGP(a-13:0/18:2(9Z,11Z)); Phosphate; Pyrophosphate; Water

Summary
Cardiolipin (CL) is an important component of the inner mitochondrial membrane where it constitutes about 20% of the total lipid composition. It is essential for the optimal function of numerous enzymes that are involved in mitochondrial energy metabolism. (Wikipedia) Cardiolipin biosynthesis occurs mainly in the mitochondria, but there also exists an alternative synthesis route for CDP-diacylglycerol that takes place in the endoplasmic reticulum. This second route may supplement this pathway. All membrane-localized enzymes are coloured dark green in the image. First, dihydroxyacetone phosphate (or glycerone phosphate) from glycolysis is used by the cytosolic enzyme glycerol-3-phosphate dehydrogenase [NAD(+)] to synthesize sn-glycerol 3-phosphate. Second, the mitochondrial outer membrane enzyme glycerol-3-phosphate acyltransferase esterifies an acyl-group to the sn-1 position of sn-glycerol 3-phosphate to form 1-acyl-sn-glycerol 3-phosphate (lysophosphatidic acid or LPA). Third, the enzyme 1-acyl-sn-glycerol-3-phosphate acyltransferase converts LPA into phosphatidic acid (PA or 1,2-diacyl-sn-glycerol 3-phosphate) by esterifying an acyl-group to the sn-2 position of the glycerol backbone. PA is then transferred to the inner mitochondrial membrane to continue cardiolipin synthesis. Fourth, magnesium-dependent phosphatidate cytidylyltransferase catalyzes the conversion of PA into CDP-diacylglycerol. Fifth, CDP-diacylglycerol--glycerol-3-phosphate 3-phosphatidyltransferase synthesizes phosphatidylglycerophosphate (PGP). Sixth, phosphatidylglycerophosphatase and protein-tyrosine phosphatase dephosphorylates PGP to form phosphatidylglycerol (PG). Last, cardiolipin synthase catalyzes the synthesis of cardiolipin by transferring a phosphatidyl group from a second CDP-diacylglycerol to PG. It requires a divalent metal cation cofactor. Newly synthesized cardiolipins undergo remodeling, a process carried out by the enzyme tafazzin. A mutated tafazzin gene disrupts this post-synthetic remodeling and causes Barth syndrome (BTHS), an X-linked human disease (PMID: 16973164). BTHS patients seem to lack acyl specificity and consequently, many potential cardiolipin species can exist (PMID: 16226238).

References
PMID 16678169, PMID 21173190, PMID 22409430, PMID 18238778, PMID 16460752, PMID 24549054, PMID 7772607, PMID 14702039, PMID 17974005